Cardiolipin Biosynthesis CL(i-13:0/i-17:0/18:2(9Z,11Z)/i-14:0) (SMP0058515, PW059440)

Organism: Homo sapiens
Category: Disease

Description
Cardiolipin (CL) is an important component of the inner mitochondrial membrane where it constitutes about 20% of the total lipid composition. It is essential for the optimal function of numerous enzymes that are involved in mitochondrial energy metabolism. (Wikipedia) Cardiolipin biosynthesis occurs mainly in the mitochondria, but there also exists an alternative synthesis route for CDP-diacylglycerol that takes place in the endoplasmic reticulum. This second route may supplement this pathway. All membrane-localized enzymes are coloured dark green in the image. First, dihydroxyacetone phosphate (or glycerone phosphate) from glycolysis is used by the cytosolic enzyme glycerol-3-phosphate dehydrogenase [NAD(+)] to synthesize sn-glycerol 3-phosphate. Second, the mitochondrial outer membrane enzyme glycerol-3-phosphate acyltransferase esterifies an acyl-group to the sn-1 position of sn-glycerol 3-phosphate to form 1-acyl-sn-glycerol 3-phosphate (lysophosphatidic acid or LPA). Third, the enzyme 1-acyl-sn-glycerol-3-phosphate acyltransferase converts LPA into phosphatidic acid (PA or 1,2-diacyl-sn-glycerol 3-phosphate) by esterifying an acyl-group to the sn-2 position of the glycerol backbone. PA is then transferred to the inner mitochondrial membrane to continue cardiolipin synthesis. Fourth, magnesium-dependent phosphatidate cytidylyltransferase catalyzes the conversion of PA into CDP-diacylglycerol. Fifth, CDP-diacylglycerol--glycerol-3-phosphate 3-phosphatidyltransferase synthesizes phosphatidylglycerophosphate (PGP). Sixth, phosphatidylglycerophosphatase and protein-tyrosine phosphatase dephosphorylates PGP to form phosphatidylglycerol (PG). Last, cardiolipin synthase catalyzes the synthesis of cardiolipin by transferring a phosphatidyl group from a second CDP-diacylglycerol to PG. It requires a divalent metal cation cofactor. Newly synthesized cardiolipins undergo remodeling, a process carried out by the enzyme tafazzin. A mutated tafazzin gene disrupts this post-synthetic remodeling and causes Barth syndrome (BTHS), an X-linked human disease (PMID: 16973164). BTHS patients seem to lack acyl specificity and consequently, many potential cardiolipin species can exist (PMID: 16226238).

Steps
1. NADH + Dihydroxyacetone phosphate + Hydrogen Ion => NAD + Glycerol 3-phosphate; catalysed by Glycerol-3-phosphate dehydrogenase [NAD(+)], cytoplasmic (GPD1)
2. Isotridecanoyl-CoA + Glycerol 3-phosphate => Coenzyme A + LPA(i-13:0/0:0); catalysed by Glycerol-3-phosphate acyltransferase 1, mitochondrial (GPAM)
3. LPA(i-13:0/0:0) + Isoheptadecanoyl-CoA => Coenzyme A + PA(i-13:0/i-17:0); catalysed by 1-acyl-sn-glycerol-3-phosphate acyltransferase epsilon (AGPAT5)
4. Cytidine triphosphate + PA(i-13:0/i-17:0) => CDP-DG(i-13:0/i-17:0) + Pyrophosphate; catalysed by Phosphatidate cytidylyltransferase 2 (CDS2); EC 2.7.7.41
5. CDP-DG(i-13:0/i-17:0) + Glycerol 3-phosphate => Cytidine monophosphate + PGP(i-13:0/i-17:0); catalysed by CDP-diacylglycerol--glycerol-3-phosphate 3-phosphatidyltransferase, mitochondrial (PGS1); EC 2.7.8.5
6. Water + PGP(i-13:0/i-17:0) => PG(i-13:0/i-17:0) + Phosphate; catalysed by Phosphatidylglycerophosphatase and protein-tyrosine phosphatase 1 (PTPMT1)
7. PG(i-13:0/i-17:0) + CDP-DG(18:2(9Z,11Z)/i-14:0) => Cytidine monophosphate + CL(i-13:0/i-17:0/18:2(9Z,11Z)/i-14:0); catalysed by Cardiolipin synthase (CRLS1)

Linked pathways
Glycolysis via Dihydroxyacetone phosphate

Proteins
Phosphatidate cytidylyltransferase 2 (CDS2, O95674); Cardiolipin synthase (CRLS1, Q9UJA2); CDP-diacylglycerol--glycerol-3-phosphate 3-phosphatidyltransferase, mitochondrial (PGS1, Q32NB8); Glycerol-3-phosphate acyltransferase 1, mitochondrial (GPAM, Q9HCL2); Glycerol-3-phosphate dehydrogenase [NAD(+)], cytoplasmic (GPD1, P21695); Phosphatidylglycerophosphatase and protein-tyrosine phosphatase 1 (PTPMT1, Q8WUK0); 1-acyl-sn-glycerol-3-phosphate acyltransferase epsilon (AGPAT5, Q9NUQ2)

Metabolites
CDP-DG(18:2(9Z,11Z)/i-14:0); CDP-DG(i-13:0/i-17:0); CL(i-13:0/i-17:0/18:2(9Z,11Z)/i-14:0); Coenzyme A; Cytidine monophosphate; Cytidine triphosphate; Dihydroxyacetone phosphate; Glycerol 3-phosphate; Hydrogen Ion; Isoheptadecanoyl-CoA; Isotridecanoyl-CoA; LPA(i-13:0/0:0); NAD; NADH; PA(i-13:0/i-17:0); PG(i-13:0/i-17:0); PGP(i-13:0/i-17:0); Phosphate; Pyrophosphate; Water

References
PMID 16678169, PMID 21173190, PMID 22409430, PMID 18238778, PMID 16460752, PMID 24549054, PMID 7772607, PMID 14702039, PMID 17974005